Thiamine metabolism in Faecalibacterium prausnitzii M21/2
Subsystem of Faecalibacterium prausnitzii M21/2 (cgj-tang/MAMBO_MCMC_run), a genome-scale metabolic model of Faecalibacterium prausnitzii M21/2. It holds 3 reactions and 5 genes.
The model file names no subsystems; reactions are grouped by the subsystem or pathway that their identifiers have in BiGG, VMH, KEGG or MetaCyc, so a group may be only a fragment of its pathway.

1. 4-amino-5-hydroxymethyl-2-methylpyrimidine synthetase (AHMMPS)
   5-amino-1-(5-phospho-D-ribosyl)imidazole + H2O → 4-Amino-5-hydroxymethyl-2-methylpyrimidine + glycolaldehyde + 0.5 O2 + phosphate  (cytosol)
   Genes: g.1374.peg.577

2. Thiamin pyrophosphokinase (EC 2.7.6.2) (TMDPK), EC 4.2.3.1
   ATP + Thiamin → AMP + H+ + Thiamine diphosphate  (cytosol)
   Genes: g.1374.peg.1267

3. thiaminase (TMN), EC 3.5.99.2
   H2O + Thiamin → 4-Amino-5-hydroxymethyl-2-methylpyrimidine + 4-Methyl-5-(2-hydroxyethyl)-thiazole + H+  (cytosol)
   Genes: g.1374.peg.1189 or g.1374.peg.643 or g.1374.peg.2753

Genes: g.1374.peg.577, g.1374.peg.1267, g.1374.peg.1189, g.1374.peg.643, g.1374.peg.2753